One subsystem of iMH551 (Fxe/biomodels), a genome-scale metabolic model of an organism or community that the file does not name: 96 reactions.
The model file names no subsystems; reactions are grouped by the subsystem or pathway that their identifiers have in BiGG, VMH, KEGG or MetaCyc, so a group may be only a fragment of its pathway.

reaction | equation | compartment | EC | gene rule | PMID
probable ATP-dependentDNAhelicaseRecQ | Isomaltose(extracellular) [extracellular] -> Isomaltose [no Compartment] | several | - | - | -
menaquinol oxidase | Cytochrome_b_reduced [no Compartment] + 2 H [no Compartment] + 0.5 Oxygen [no Compartment] <-> Cytochrome [no Compartment] + H2O [no Compartment] + 2 H(extracellular) [extracellular] | several | - | - | -
ATPsynthase complex | ADP [no Compartment] + 2.4 H(extracellular) [extracellular] + Orthophosphate [no Compartment] -> ATP [no Compartment] + 2.4 H [no Compartment] + H2O [no Compartment] | several | - | - | -
Lactate permease | H(extracellular) [extracellular] + (R)-Lactate(extracellular) [extracellular] <-> H [no Compartment] + (R)-Lactate [no Compartment] | several | - | - | -
Lactate permease | H(extracellular) [extracellular] + (S)-Lactate(extracellular) [extracellular] <-> H [no Compartment] + (S)-Lactate [no Compartment] | several | - | - | -
acetate permease | Acetate(extracellular) [extracellular] + H(extracellular) [extracellular] <-> Acetate [no Compartment] + H [no Compartment] | several | - | - | -
hypothetical protein, similar to magnesium citrate secondary transporter | H(extracellular) [extracellular] + Mg2(extracellular) [extracellular] -> H [no Compartment] + Mg2 [no Compartment] | several | - | - | -
D-serine/D-alanine/glycine transporter | D-Alanine(extracellular) [extracellular] + H(extracellular) [extracellular] -> D-Alanine [no Compartment] + H [no Compartment] | several | - | - | -
Sugar-P:Pi antiporter: hexose phosphate transport protein | D-Fructose_6-phosphate [no Compartment] + H(extracellular) [extracellular] <-> D-Fructose_6-phosphate(extracellular) [extracellular] + H [no Compartment] | several | - | - | -
Sugar-P:Pi antiporter: hexose phosphate transport protein | D-Galactose_6-phosphate [no Compartment] + H(extracellular) [extracellular] <-> D-Galactose_6-phosphate(extracellular) [extracellular] + H [no Compartment] | several | - | - | -
gluconate permease | D-Gluconic_acid(extracellular) [extracellular] + H(extracellular) [extracellular] -> D-Gluconic_acid [no Compartment] + H [no Compartment] | several | - | - | -
Sugar-P:Pi antiporter: hexose phosphate transport protein | D-Glucose_1-phosphate [no Compartment] + H(extracellular) [extracellular] <-> D-Glucose_1-phosphate(extracellular) [extracellular] + H [no Compartment] | several | - | - | -
Sugar-P:Pi antiporter: hexose phosphate transport protein | D-Glucose_6-phosphate [no Compartment] + H(extracellular) [extracellular] <-> D-Glucose_6-phosphate(extracellular) [extracellular] + H [no Compartment] | several | - | - | -
Sugar-P:Pi antiporter: hexose phosphate transport protein | D-Mannose_6-phosphate [no Compartment] + H(extracellular) [extracellular] <-> D-Mannose_6-phosphate(extracellular) [extracellular] + H [no Compartment] | several | - | - | -
D-serine/D-alanine/glycine transporter | D-Serine(extracellular) [extracellular] + H(extracellular) [extracellular] -> D-Serine [no Compartment] + H [no Compartment] | several | - | - | -
Sugar-P:Pi antiporter: hexose phosphate transport protein | D-Tagatose_6-phosphate [no Compartment] + H(extracellular) [extracellular] <-> D-Tagatose_6-phosphate(extracellular) [extracellular] + H [no Compartment] | several | - | - | -
D-serine/D-alanine/glycine transporter | Glycine(extracellular) [extracellular] + H(extracellular) [extracellular] -> Glycine [no Compartment] + H [no Compartment] | several | - | - | -
Lactate permease | Glycolate(extracellular) [extracellular] + H(extracellular) [extracellular] -> Glycolate [no Compartment] + H [no Compartment] | several | - | - | -
Glycerol-3-phosphate transporter | H(extracellular) [extracellular] + sn-Glycerol_3-phosphate [no Compartment] <-> H [no Compartment] + sn-Glycerol_3-phosphate(extracellular) [extracellular] | several | - | - | -
trk system potassium uptake protein TrkA | H(extracellular) [extracellular] + K(extracellular) [extracellular] <-> H [no Compartment] + K [no Compartment] | several | - | - | -
hypothetical protein, similar to Na+/H+-dependent alanine carrier protein | H(extracellular) [extracellular] + L-Alanine(extracellular) [extracellular] -> H [no Compartment] + L-Alanine [no Compartment] | several | - | - | -
branched-chain amino acid carrier protein | H(extracellular) [extracellular] + L-Isoleucine(extracellular) [extracellular] -> H [no Compartment] + L-Isoleucine [no Compartment] | several | - | - | -
branched-chain amino acid carrier protein | H(extracellular) [extracellular] + L-Leucine(extracellular) [extracellular] -> H [no Compartment] + L-Leucine [no Compartment] | several | - | - | -
lysine-specific permease | H(extracellular) [extracellular] + L-Lysine(extracellular) [extracellular] -> H [no Compartment] + L-Lysine [no Compartment] | several | - | - | -
proline/betaine transporter | H(extracellular) [extracellular] + L-Proline(extracellular) [extracellular] <-> H [no Compartment] + L-Proline [no Compartment] | several | - | - | -
branched-chain amino acid carrier protein | H(extracellular) [extracellular] + L-Valine(extracellular) [extracellular] -> H [no Compartment] + L-Valine [no Compartment] | several | - | - | -
monovalent cation:H+ antiporter, CPA1 family | H [no Compartment] + Na(extracellular) [extracellular] <-> H(extracellular) [extracellular] + Na [no Compartment] | several | - | - | -
hypothetical protein, similar to low-affinity inorganic phosphate transporter | H(extracellular) [extracellular] + Orthophosphate(extracellular) [extracellular] -> H [no Compartment] + Orthophosphate [no Compartment] | several | - | - | -
Pyrimidine nucleoside transport protein: H+ symporter | H(extracellular) [extracellular] + Pyrimidine(extracellular) [extracellular] -> H [no Compartment] + Pyrimidine [no Compartment] | several | - | - | -
Sugar-P:Pi antiporter: hexose phosphate transport protein | H(extracellular) [extracellular] + Sorbose_1-phosphate [no Compartment] <-> H [no Compartment] + Sorbose_1-phosphate(extracellular) [extracellular] | several | - | - | -
Uracil permease: Cation Symporter-2 (NCS2) Family | Ascorbate(extracellular) [extracellular] + H(extracellular) [extracellular] + Na(extracellular) [extracellular] + Uracil(extracellular) [extracellular] -> Ascorbate [no Compartment] + H [no Compartment] + Na [no Compartment] + Uracil [no Compartment] | several | - | - | -
uracil permease | H(extracellular) [extracellular] + Uracil(extracellular) [extracellular] <-> H [no Compartment] + Uracil [no Compartment] | several | - | - | -
Xanthine permease: Cation Symporter-2 (NCS2) Family | Ascorbate(extracellular) [extracellular] + H(extracellular) [extracellular] + Na(extracellular) [extracellular] + Xanthine(extracellular) [extracellular] -> Ascorbate [no Compartment] + H [no Compartment] + Na [no Compartment] + Xanthine [no Compartment] | several | - | - | -
R0373 | H [no Compartment] + Menaquinone [no Compartment] + NADH [no Compartment] -> 2 H(extracellular) [extracellular] + Menaquinol [no Compartment] + NAD [no Compartment] | several | - | - | -
NADHdehydrogenase | H [no Compartment] + NADH [no Compartment] + Ubiquinone [no Compartment] -> 2 H(extracellular) [extracellular] + NAD [no Compartment] + Ubiquinol [no Compartment] | several | - | - | -
2-oxoglutarate/malate translocator homolog | Na(extracellular) [extracellular] + (S)-Malate(extracellular) [extracellular] -> Na [no Compartment] + (S)-Malate [no Compartment] | several | - | - | -
2-oxoglutarate/malate translocator homolog | 2-Oxoglutarate(extracellular) [extracellular] + Na(extracellular) [extracellular] -> 2-Oxoglutarate [no Compartment] + Na [no Compartment] | several | - | - | -
hypothetical protein, similar to alkylphosphonate ABC tranporter | ATP [no Compartment] + Alkylphosphonate(extracellular) [extracellular] -> ADP [no Compartment] + Alkylphosphonate [no Compartment] + Orthophosphate [no Compartment] | several | - | - | -
proton/sodium-glutamate symport protein | Na(extracellular) [extracellular] + alpha-Methyl_glutamate(extracellular) [extracellular] -> Na [no Compartment] + alpha-Methyl_glutamate [no Compartment] | several | - | - | -
Arsenic efflux pump protein | Antimonite [no Compartment] -> Antimonite(extracellular) [extracellular] | several | - | - | -
Arsenic efflux pump protein | Arsenite [no Compartment] -> Arsenite(extracellular) [extracellular] | several | - | - | -
potassium-translocating P-type ATPase | ATP [no Compartment] + H2O [no Compartment] + K(extracellular) [extracellular] -> ADP [no Compartment] + K [no Compartment] + Orthophosphate [no Compartment] | several | - | - | -
glycine betaine/carnitine/choline ABC transporter | ATP [no Compartment] + Carnitine(extracellular) [extracellular] -> ADP [no Compartment] + Carnitine [no Compartment] + Orthophosphate [no Compartment] | several | - | - | -
glycine betaine/carnitine/choline ABC transporter , hypothetical Choline porter | ATP [no Compartment] + Choline(extracellular) [extracellular] -> ADP [no Compartment] + Choline [no Compartment] + Orthophosphate [no Compartment] | several | - | - | -
spontaneous | CO2(extracellular) [extracellular] <-> CO2 [no Compartment] | several | - | - | -
cobalt transport system permease protein | ATP [no Compartment] + Cobalt(extracellular) [extracellular] -> ADP [no Compartment] + Cobalt [no Compartment] + Orthophosphate [no Compartment] | several | - | - | -
proton/sodium-glutamate symport protein | D-Glutamate(extracellular) [extracellular] + Na(extracellular) [extracellular] -> D-Glutamate [no Compartment] + Na [no Compartment] | several | - | - | -
ribose permease | ATP [no Compartment] + D-Ribose(extracellular) [extracellular] -> ADP [no Compartment] + D-Ribose [no Compartment] + Orthophosphate [no Compartment] | several | - | - | -
spontaneous | Ethanol(extracellular) [extracellular] <-> Ethanol [no Compartment] | several | - | - | -
Iron (Fe3+)-hydroxamate porter | ATP [no Compartment] + Fe3-ferrichrome(extracellular) [extracellular] -> ADP [no Compartment] + Fe3-ferrichrome [no Compartment] + Orthophosphate [no Compartment] | several | - | - | -
glycerol uptake facilitator | Glycerol(extracellular) [extracellular] <-> Glycerol [no Compartment] | several | - | - | -
spontaneous | H2O(extracellular) [extracellular] <-> H2O [no Compartment] | several | - | - | -
R0500 | Hg2(extracellular) [extracellular] -> Hg2 [no Compartment] | several | - | - | -
ferrous iron transport protein B homolog, Ferric iron (Fe3+) porter | ATP [no Compartment] + H2O [no Compartment] + Iron(extracellular) [extracellular] -> ADP [no Compartment] + Iron [no Compartment] + Orthophosphate [no Compartment] | several | - | - | -
hypothetical protein, similar to Na+/H+-dependent alanine carrier protein | L-Alanine(extracellular) [extracellular] + Na(extracellular) [extracellular] -> L-Alanine [no Compartment] + Na [no Compartment] | several | - | - | -
arginine/ornithine antiporter | L-Arginine(extracellular) [extracellular] + L-Ornithine [no Compartment] <-> L-Arginine [no Compartment] + L-Ornithine(extracellular) [extracellular] | several | - | - | -
glutamate ABC transporter ATP-binding protein | ATP [no Compartment] + L-Glutamate(extracellular) [extracellular] -> ADP [no Compartment] + L-Glutamate [no Compartment] + Orthophosphate [no Compartment] | several | - | - | -
proton/sodium-glutamate symport protein | L-Glutamate(extracellular) [extracellular] + Na(extracellular) [extracellular] -> L-Glutamate [no Compartment] + Na [no Compartment] | several | - | - | -
hypothetical glutamine porter | ATP [no Compartment] + L-Glutamine(extracellular) [extracellular] -> ADP [no Compartment] + L-Glutamine [no Compartment] + Orthophosphate [no Compartment] | several | - | - | -
High affinity proline permease: Proline:Na+ symporter | L-Proline(extracellular) [extracellular] + Na(extracellular) [extracellular] -> L-Proline [no Compartment] + Na [no Compartment] | several | - | - | -
R0515 | Maltodextrin(extracellular) [extracellular] -> Maltodextrin [no Compartment] | several | - | - | -
Multiple sugar-binding transport ABC transporter | ATP [no Compartment] + Melibiose(extracellular) [extracellular] -> ADP [no Compartment] + Melibiose [no Compartment] + Orthophosphate [no Compartment] | several | - | - | -
R0517 | Mg2(extracellular) [extracellular] -> Mg2 [no Compartment] | several | - | - | -
R0518 | Mn2(extracellular) [extracellular] -> Mn2 [no Compartment] | several | - | - | -
Molybdate Uptake Transporter | ATP [no Compartment] + Molybdate(extracellular) [extracellular] -> ADP [no Compartment] + Molybdate [no Compartment] + Orthophosphate [no Compartment] | several | - | - | -
probabale ammonium transporter | NH3(extracellular) [extracellular] <-> NH3 [no Compartment] | several | - | - | -
R0522 | Ni2(extracellular) [extracellular] -> Ni2 [no Compartment] | several | - | - | -
R0523 | Nicotinamide(extracellular) [extracellular] -> Nicotinamide [no Compartment] | several | - | - | -
R0524 | Nicotinate(extracellular) [extracellular] -> Nicotinate [no Compartment] | several | - | - | -
phosphate ABC transporter | ATP [no Compartment] + Orthophosphate(extracellular) [extracellular] -> ADP [no Compartment] + 2 Orthophosphate [no Compartment] | several | - | - | -
spontaneous | Oxygen(extracellular) [extracellular] <-> Oxygen [no Compartment] | several | - | - | -
trehalose-specific PTS | Phosphoenolpyruvate [no Compartment] + alpha,alpha'-Trehalose(extracellular) [extracellular] -> Pyruvate [no Compartment] + alpha,alpha'-Trehalose_6-phosphate [no Compartment] | several | - | - | -
arbutin-specific PTS | Arbutin(extracellular) [extracellular] + Phosphoenolpyruvate [no Compartment] -> Arbutin_6-phosphate [no Compartment] + Pyruvate [no Compartment] | several | - | - | -
fructose-specific PTS | D-Fructose(extracellular) [extracellular] + Phosphoenolpyruvate [no Compartment] -> D-Fructose_1-phosphate [no Compartment] + Pyruvate [no Compartment] | several | - | - | -
glucose-specific PTS | D-Glucose(extracellular) [extracellular] + Phosphoenolpyruvate [no Compartment] -> D-Glucose_6-phosphate [no Compartment] + Pyruvate [no Compartment] | several | - | - | -
beta-glucosides-specific PTS | D-Glucoside(extracellular) [extracellular] + Phosphoenolpyruvate [no Compartment] -> D-Glucoside [no Compartment] + Pyruvate [no Compartment] | several | - | - | -
mannitol-specific PTS | D-Mannitol(extracellular) [extracellular] + Phosphoenolpyruvate [no Compartment] -> D-Mannitol_1-phosphate [no Compartment] + Pyruvate [no Compartment] | several | - | - | -
mannose-specific PTS | D-Mannose(extracellular) [extracellular] + Phosphoenolpyruvate [no Compartment] -> D-Mannose_6-phosphate [no Compartment] + Pyruvate [no Compartment] | several | - | - | -
lactose-specific PTS | Lactose(extracellular) [extracellular] + Phosphoenolpyruvate [no Compartment] -> Lactose_6-phosphate [no Compartment] + Pyruvate [no Compartment] | several | - | - | -
maltose-specific PTS | Maltose(extracellular) [extracellular] + Phosphoenolpyruvate [no Compartment] -> Maltose_6'-phosphate [no Compartment] + Pyruvate [no Compartment] | several | - | - | -
N-acetylglucosamine-specific PTS | N-Acetyl-D-glucosamine(extracellular) [extracellular] + Phosphoenolpyruvate [no Compartment] -> N-Acetyl-D-glucosamine_6-phosphate [no Compartment] + Pyruvate [no Compartment] | several | - | - | -
hypothetical protein, similar to phosphonates transport permease | ATP [no Compartment] + Phosphonate(extracellular) [extracellular] -> ADP [no Compartment] + Orthophosphate [no Compartment] + Phosphonate [no Compartment] | several | - | - | -
Polyamine (putrescine/spermidine) porter | ATP [no Compartment] + Putrescine(extracellular) [extracellular] -> ADP [no Compartment] + Orthophosphate [no Compartment] + Putrescine [no Compartment] | several | - | - | -
Multiple sugar-binding transport ABC transporter | ATP [no Compartment] + Raffinose(extracellular) [extracellular] -> ADP [no Compartment] + Orthophosphate [no Compartment] + Raffinose [no Compartment] | several | - | - | -
Polyamine (putrescine/spermidine) porter | ATP [no Compartment] + Spermidine(extracellular) [extracellular] -> ADP [no Compartment] + Orthophosphate [no Compartment] + Spermidine [no Compartment] | several | - | - | -
sucrose-specific PTS | Phosphoenolpyruvate [no Compartment] + Sucrose(extracellular) [extracellular] -> Pyruvate [no Compartment] + Sucrose_6-phosphate [no Compartment] | several | - | - | -
2-oxoglutarate/malate translocator homolog | Na(extracellular) [extracellular] + Sulfide(extracellular) [extracellular] -> Na [no Compartment] + Sulfide [no Compartment] | several | - | - | -
2-oxoglutarate/malate translocator homolog | Na(extracellular) [extracellular] + Sulfite(extracellular) [extracellular] -> Na [no Compartment] + Sulfite [no Compartment] | several | - | - | -
R0549 | Sulfur(extracellular) [extracellular] -> Sulfur [no Compartment] | several | - | - | -
Teichoic acid translocation ATP-binding protein (exporter) | ATP [no Compartment] + Teichoic_acid [no Compartment] -> ADP [no Compartment] + Orthophosphate [no Compartment] + Teichoic_acid(extracellular) [extracellular] | several | - | - | -
R0551 | Thiamin(extracellular) [extracellular] -> Thiamin [no Compartment] | several | - | - | -
2-oxoglutarate/malate translocator homolog | Na(extracellular) [extracellular] + Thiosulfate(extracellular) [extracellular] -> Na [no Compartment] + Thiosulfate [no Compartment] | several | - | - | -
hypothetical protein, similar to Zn-binding lipoprotein adcA | ATP [no Compartment] + Zn2(extracellular) [extracellular] -> ADP [no Compartment] + Orthophosphate [no Compartment] + Zn2 [no Compartment] | several | - | - | -
czrB | Zn2(extracellular) [extracellular] -> Zn2 [no Compartment] | several | - | - | -
hypothetical protein, similar to nitrate transporter | ATP [no Compartment] + Nitrate(extracellular) [extracellular] -> ADP [no Compartment] + Nitrate [no Compartment] + Orthophosphate [no Compartment] | several | - | - | -
nitrite extrusion protein | Nitrate [no Compartment] + Nitrite(extracellular) [extracellular] <-> Nitrate(extracellular) [extracellular] + Nitrite [no Compartment] | several | - | - | -

Subsystem: Transport